glycolysis II (from fructose 6-phosphate) in an organism or community that the file does not name
Subsystem of GCA_009680455.1 (dienerlab/2026_strain_course), a genome-scale metabolic model of an organism or community that the file does not name. It holds 40 reactions and 10 genes.

1. 2-phospho-D-glycerate hydro-lyase (phosphoenolpyruvate-forming), EC 4.2.1.11
   2-Phospho-D-glycerate <=> H2O + Phosphoenolpyruvate  (cytosol)
   Genes: WKRD01000002_1_259
   KEGG R00658; MetaNetX MNXR97932

2. ATP:pyruvate 2-O-phosphotransferase, EC 2.7.1.40
   H+ + ADP + Phosphoenolpyruvate => Pyruvate + ATP  (cytosol)
   Genes: WKRD01000007_1_201
   KEGG R00200; MetaNetX MNXR103371

3. ATP:pyruvate,water phosphotransferase, EC 2.7.9.2
   H2O + Pyruvate + ATP => Phosphate + 3 H+ + AMP + Phosphoenolpyruvate  (cytosol)
   KEGG R00199; MetaNetX MNXR103140

4. GTP:pyruvate 2-O-phosphotransferase, EC 2.7.1.40
   H+ + Phosphoenolpyruvate + GDP => Pyruvate + GTP  (cytosol)
   Genes: WKRD01000007_1_201
   KEGG R00430; MetaNetX MNXR100460

5. CTP:pyruvate 2-O-phosphotransferase, EC 2.7.1.40
   H+ + Phosphoenolpyruvate + CDP => Pyruvate + CTP  (cytosol)
   Genes: WKRD01000007_1_201
   KEGG R00572; MetaNetX MNXR103373

6. CTP:D-fructose-6-phosphate 1-phosphotransferase, EC 2.7.1.11
   CTP + D-fructose-6-phosphate => H+ + CDP + D-fructose-1,6-bisphosphate  (cytosol)
   Genes: WKRD01000006_1_58 or WKRD01000012_1_9
   KEGG R00767; MetaNetX MNXR106674

7. D-Fructose-1,6-bisphosphate 1-phosphohydrolase, EC 3.1.3.11
   H2O + D-fructose-1,6-bisphosphate => Phosphate + D-fructose-6-phosphate  (cytosol)
   Genes: WKRD01000003_1_206
   KEGG R00762; MetaNetX MNXR106670

8. ATP:D-fructose-6-phosphate 1-phosphotransferase, EC 2.7.1.11
   ATP + D-fructose-6-phosphate => H+ + ADP + D-fructose-1,6-bisphosphate  (cytosol)
   Genes: WKRD01000006_1_58 or WKRD01000012_1_9
   KEGG R00756; MetaNetX MNXR106666

9. D-fructose-1,6-bisphosphate D-glyceraldehyde-3-phosphate-lyase (glycerone-phosphate-forming), EC 4.1.2.13
   D-fructose-1,6-bisphosphate <=> Glycerone-phosphate + Glyceraldehyde3-phosphate  (cytosol)
   Genes: WKRD01000008_1_139
   KEGG R01068; MetaNetX MNXR99459

10. D-glyceraldehyde-3-phosphate aldose-ketose-isomerase, EC 5.3.1.1
   Glyceraldehyde3-phosphate <=> Glycerone-phosphate  (cytosol)
   Genes: WKRD01000007_1_146
   KEGG R01015; MetaNetX MNXR104918

11. Sedoheptulose 1,7-bisphosphate D-glyceraldehyde-3-phosphate-lyase, EC 4.1.2.13
   Sedoheptulose 1,7-bisphosphate <=> Glycerone-phosphate + D-Erythrose4-phosphate  (cytosol)
   Genes: WKRD01000008_1_139
   KEGG R01829; MetaNetX MNXR99461

12. D-Fructose 1-phosphate D-glyceraldehyde-3-phosphate-lyase, EC 4.1.2.13
   D-fructose-1-phosphate <=> Glycerone-phosphate + D-Glyceraldehyde  (cytosol)
   Genes: WKRD01000008_1_139
   KEGG R02568; MetaNetX MNXR99460

13. beta-D-fructose-1,6-bisphosphate D-glyceraldehyde-3-phosphate-lyase (glycerone-phosphate-forming), EC 4.1.2.13
   1,6-di-O-phosphonato-beta-D-fructofuranose <=> Glycerone-phosphate + Glyceraldehyde3-phosphate  (cytosol)
   Genes: WKRD01000008_1_139

14. D-Glyceraldehyde-3-phosphate:NAD+ oxidoreductase(phosphorylating), EC 1.2.1.12
   Phosphate + NAD + Glyceraldehyde3-phosphate <=> H+ + NADH + 1,3-Bisphospho-D-glycerate  (cytosol)
   Genes: WKRD01000007_1_144
   KEGG R01061; MetaNetX MNXR100040

15. ATP:3-phospho-D-glycerate 1-phosphotransferase, EC 2.7.2.3
   ATP + 3-Phosphoglycerate <=> ADP + 1,3-Bisphospho-D-glycerate  (cytosol)
   Genes: WKRD01000007_1_145
   KEGG R01512; MetaNetX MNXR102538

16. 3-phospho-D-glycerate 1,2-phosphomutase, EC 5.4.2.11
   H+ + 1,3-Bisphospho-D-glycerate => DPG  (cytosol)
   KEGG R01662; MetaNetX MNXR107112

17. 2,3-bisphospho-D-glycerate 2-phosphohydrolase, EC 5.4.2.11
   H2O + DPG => Phosphate + 2 H+ + 3-Phosphoglycerate  (cytosol)

18. 2-Phospho-D-glycerate 2,3-phosphomutase, EC 5.4.2.12
   2-Phospho-D-glycerate <=> 3-Phosphoglycerate  (cytosol)
   Genes: WKRD01000007_1_147
   KEGG R01518; MetaNetX MNXR102547

19. UTP:D-fructose-6-phosphate 1-phosphotransferase, EC 2.7.1.11
   UTP + D-fructose-6-phosphate => H+ + UDP + D-fructose-1,6-bisphosphate  (cytosol)
   Genes: WKRD01000006_1_58 or WKRD01000012_1_9
   KEGG R00769; MetaNetX MNXR106676

20. ITP:D-fructose-6-phosphate 1-phosphotransferase, EC 2.7.1.11
   ITP + D-fructose-6-phosphate => H+ + IDP + D-fructose-1,6-bisphosphate  (cytosol)
   Genes: WKRD01000006_1_58 or WKRD01000012_1_9
   KEGG R00770; MetaNetX MNXR106677

21. ITP:pyruvate 2-O-phosphotransferase, EC 2.7.1.40
   H+ + Phosphoenolpyruvate + IDP => Pyruvate + ITP  (cytosol)
   Genes: WKRD01000007_1_201
   KEGG R00724; MetaNetX MNXR103374

22. ITP:Sedoheptulose 7-phosphate 1-phosphotransferase, EC 2.7.1.11
   ITP + Sedoheptulose7-phosphate => H+ + IDP + Sedoheptulose 1,7-bisphosphate  (cytosol)
   Genes: WKRD01000006_1_58 or WKRD01000012_1_9

23. ITP:D-Tagatose 6-phosphate 1-phosphotransferase, EC 2.7.1.11
   ITP + D-Tagatose 6-phosphate => H+ + IDP + D-Tagatose 1,6-biphosphate  (cytosol)
   Genes: WKRD01000006_1_58 or WKRD01000012_1_9
   KEGG R03239; MetaNetX MNXR108041

24. ITP:D-fructose-6-phosphate 1-phosphotransferase, EC 2.7.1.11
   ITP + 6-O-phosphonato-beta-D-fructofuranose => H+ + IDP + 1,6-di-O-phosphonato-beta-D-fructofuranose  (cytosol)
   Genes: WKRD01000006_1_58 or WKRD01000012_1_9

25. beta-D-Fructose 1,6-bisphosphate 1-phosphohydrolase, EC 3.1.3.11
   H2O + 1,6-di-O-phosphonato-beta-D-fructofuranose => Phosphate + 6-O-phosphonato-beta-D-fructofuranose  (cytosol)
   Genes: WKRD01000003_1_206

26. CTP:D-fructose-6-phosphate 1-phosphotransferase, EC 2.7.1.11
   CTP + 6-O-phosphonato-beta-D-fructofuranose => H+ + CDP + 1,6-di-O-phosphonato-beta-D-fructofuranose  (cytosol)
   Genes: WKRD01000006_1_58 or WKRD01000012_1_9

27. Fructose-bisphosphatase, EC 3.1.3.11
   H2O + 1,6-di-O-phosphonato-beta-D-fructofuranose => Phosphate + D-fructose-6-phosphate  (cytosol)
   Genes: WKRD01000003_1_206

28. UTP:D-fructose-6-phosphate 1-phosphotransferase, EC 2.7.1.11
   UTP + 6-O-phosphonato-beta-D-fructofuranose => H+ + UDP + 1,6-di-O-phosphonato-beta-D-fructofuranose  (cytosol)
   Genes: WKRD01000006_1_58 or WKRD01000012_1_9

29. ATP:D-fructose-6-phosphate 1-phosphotransferase, EC 2.7.1.11
   ATP + 6-O-phosphonato-beta-D-fructofuranose => H+ + ADP + 1,6-di-O-phosphonato-beta-D-fructofuranose  (cytosol)
   Genes: WKRD01000006_1_58 or WKRD01000012_1_9

30. CTP:Sedoheptulose 7-phosphate 1-phosphotransferase, EC 2.7.1.11
   CTP + Sedoheptulose7-phosphate => H+ + CDP + Sedoheptulose 1,7-bisphosphate  (cytosol)
   Genes: WKRD01000006_1_58 or WKRD01000012_1_9

31. CTP:D-Tagatose 6-phosphate 1-phosphotransferase, EC 2.7.1.11
   CTP + D-Tagatose 6-phosphate => H+ + CDP + D-Tagatose 1,6-biphosphate  (cytosol)
   Genes: WKRD01000006_1_58 or WKRD01000012_1_9
   KEGG R03237; MetaNetX MNXR108039

32. UTP:pyruvate 2-O-phosphotransferase, EC 2.7.1.40
   H+ + UDP + Phosphoenolpyruvate => Pyruvate + UTP  (cytosol)
   Genes: WKRD01000007_1_201
   KEGG R00659; MetaNetX MNXR103372

33. UTP:Sedoheptulose 7-phosphate 1-phosphotransferase, EC 2.7.1.11
   UTP + Sedoheptulose7-phosphate => H+ + UDP + Sedoheptulose 1,7-bisphosphate  (cytosol)
   Genes: WKRD01000006_1_58 or WKRD01000012_1_9

34. UTP:D-Tagatose 6-phosphate 1-phosphotransferase, EC 2.7.1.11
   UTP + D-Tagatose 6-phosphate => H+ + UDP + D-Tagatose 1,6-biphosphate  (cytosol)
   Genes: WKRD01000006_1_58 or WKRD01000012_1_9
   KEGG R03238; MetaNetX MNXR108040

35. dATP:pyruvate 2-O-phosphotransferase, EC 2.7.1.40
   H+ + Phosphoenolpyruvate + dADP => Pyruvate + dATP  (cytosol)
   Genes: WKRD01000007_1_201
   KEGG R01138; MetaNetX MNXR97145

36. dGTP:pyruvate 2-O-phosphotransferase, EC 2.7.1.40
   H+ + Phosphoenolpyruvate + dGDP => Pyruvate + dGTP  (cytosol)
   Genes: WKRD01000007_1_201
   KEGG R01858; MetaNetX MNXR95613

37. NTP:pyruvate O2-phosphotransferase, EC 2.7.1.40
   H+ + Phosphoenolpyruvate + NDP => Pyruvate + NTP  (cytosol)
   Genes: WKRD01000007_1_201
   KEGG R02320; MetaNetX MNXR107441

38. ATP:Sedoheptulose 7-phosphate 1-phosphotransferase, EC 2.7.1.11
   ATP + Sedoheptulose7-phosphate => H+ + ADP + Sedoheptulose 1,7-bisphosphate  (cytosol)
   Genes: WKRD01000006_1_58 or WKRD01000012_1_9
   KEGG R01843; MetaNetX MNXR102510

39. ATP:D-tagatose-6-phosphate 1-phosphotransferase, EC 2.7.1.11
   ATP + D-Tagatose 6-phosphate => H+ + ADP + D-Tagatose 1,6-biphosphate  (cytosol)
   Genes: WKRD01000006_1_58 or WKRD01000012_1_9
   KEGG R03236; MetaNetX MNXR102509

40. 3-Phospho-D-erythronate hydro-lyase, EC 4.2.1.11
   3-Phospho-D-erythronate <=> H2O + Phosphoenol-4-deoxy-3-tetrulosonate  (cytosol)
   Genes: WKRD01000002_1_259
   KEGG R04206; MetaNetX MNXR108733